Lactobacillus rhamnosus L35 (Tjmoutinho/Lactobacillus): Ascorbate and aldarate metabolism
Organism: Lacticaseibacillus rhamnosus
3 reactions and 3 genes.
The model file names no subsystems; reactions are grouped by the subsystem or pathway that their identifiers have in BiGG, VMH, KEGG or MetaCyc, so a group may be only a fragment of its pathway.

reaction | equation | compartment | EC | gene rule | PMID
galactarate hydro-lyase (5-dehydro-4-deoxy-D-glucarate-forming) | D-Mucic acid → H2O + 5-Dehydro-4-deoxy-D-glucarate | cytosol | 4.2.1.42 | 1390383_._3_._peg_._175 | -
L-ascorbate 6-phosphate lactonase | H2O + L-Ascorbate 6-phosphate → 3-keto-L-gulonate-6-phosphate | cytosol | 3.1.1.- | 1390383_._3_._peg_._2597 | -
rxn07493 | Phosphate + H+ + GDP-L-galactose ⇌ GDP + L-Galactose 1-phosphate | cytosol | 2.7.7.-, 2.7.7.69 | 1390383_._3_._peg_._1077 | -